serotonin degradation in Acutalibacter muris
Subsystem of KB18 (AGStecher/OMM12-Resource), a genome-scale metabolic model of Acutalibacter muris. It holds 41 reactions and 4 genes.

- H2O + NADP + 2,5-Dioxopentanoate ⇌ 2 H+ + 2-Oxoglutarate + NADPH in the cytosol. 2,5-dioxopentanoate:NADP+ 5-oxidoreductase (EC 1.2.1.3, 1.1.1.70), encoded by QQR29307_1 or QQR29903_1.
- NAD + Ethanol ⇌ H+ + NADH + Acetaldehyde in the cytosol. Ethanol:NAD+ oxidoreductase (EC 1.1.1.1), encoded by QQR29307_1.
- H2O + NAD + Acetaldehyde → 2 H+ + NADH + Acetate in the cytosol. Acetaldehyde:NAD+ oxidoreductase (EC 1.2.1.3, 1.1.1.70), encoded by QQR29307_1 or QQR29903_1.
- 2 H+ + NADH + beta-Alanine ⇌ H2O + NAD + 3-Aminopropanal in the cytosol. 3-aminopropanal:NAD+ oxidoreductase (EC 1.2.1.3, 1.1.1.70), encoded by QQR29307_1.
- NAD + Glycerol ⇌ H+ + NADH + D-Glyceraldehyde in the cytosol. Glycerol:NAD+ oxidoreductase (EC 1.1.1.1), encoded by QQR29307_1 or QQR29447_1 or QQR31850_1.
- H2O + NAD + D-Glyceraldehyde → 2 H+ + NADH + Glycerate in the cytosol. D-Glyceraldehyde:NAD+ oxidoreductase (EC 1.2.1.3, 1.1.1.70), encoded by QQR29307_1.
- H2O + NADP + 4-Aminobutanal → 2 H+ + NADPH + GABA in the cytosol. 4-Aminobutyraldehyde:NAD+ oxidoreductase (EC 1.2.1.3, 1.1.1.70), encoded by QQR29307_1.
- NAD + Retinol ⇌ H+ + NADH + Retinal in the cytosol. Retinol:NAD+ oxidoreductase (EC 1.1.1.1), encoded by QQR29307_1.
- H+ + NADH + Propanal ⇌ NAD + Optal in the cytosol. Propane-1,3-diol:NAD+ 1-oxidoreductase (EC 1.1.1.1), encoded by QQR29307_1.
- H2O + NAD + 4-Aminobutanal → 2 H+ + NADH + GABA in the cytosol. 4-aminobutanal:NAD+ 1-oxidoreductase (EC 1.2.1.3, 1.1.1.70), encoded by QQR29307_1.
- NAD + 2-phenylethanol ⇌ H+ + NADH + alpha-Tolualdehyde in the cytosol. Phenylethylalcohol:NAD+ oxidoreductase (EC 1.1.1.1), encoded by QQR29307_1.
- H2O + NAD + Indoleacetaldehyde ⇌ 2 H+ + NADH + Indoleacetate in the cytosol. Indole-3-acetaldehyde:NAD+ oxidoreductase (EC 1.2.1.3, 1.1.1.70), encoded by QQR29307_1.
- H2O + NAD + 2-Propyn-1-al ⇌ 2 H+ + NADH + Propynoate in the cytosol. 2-Propyn-1-al:NAD+ oxidoreductase (EC 1.2.1.3, 1.1.1.70), encoded by QQR29307_1.
- 2 H2O + NAD + Glucurone → 3 H+ + NADH + D-Glucarate in the cytosol. D-Glucuronolactone:NAD+ oxidoreductase (EC 1.2.1.3, 1.1.1.70), encoded by QQR29307_1.
- H2O + NAD + 4-Trimethylammoniobutanal ⇌ 2 H+ + NADH + gamma-butyrobetaine in the cytosol. 4-Trimethylammoniobutanal:NAD+ 1-oxidoreductase (EC 1.2.1.3, 1.1.1.70), encoded by QQR29307_1.
- H2O + NAD + Protocatechuatealdehyde ⇌ 2 H+ + NADH + Homoprotocatechuate in the cytosol. 3,4-Dihydroxyphenylacetaldehyde:NAD+ oxidoreductase (EC 1.2.1.3, 1.1.1.70), encoded by QQR29307_1.
- H2O + NAD + 3-Oxo-2-methylpropanoate ⇌ 2 H+ + NADH + Methylmalonate in the cytosol. (S)-Methylmalonate semialdehyde:NAD+ oxidoreductase (EC 1.2.1.3, 1.1.1.70), encoded by QQR29307_1.
- H2O + NAD + Imidazole acetaldehyde ⇌ 2 H+ + NADH + 4-Imidazoleacetate in the cytosol. Imidazole acetaldehyde:NAD+ oxidoreductase (EC 1.2.1.3, 1.1.1.70), encoded by QQR29307_1.
- NAD + Tyrosol ⇌ H+ + NADH + 4-Hydroxyphenylacetaldehyde in the cytosol. 4-Hydroxyphenylethanol:NAD+ oxidoreductase (EC 1.1.1.1), encoded by QQR29307_1.
- NAD + 5beta-Cholestane-3alpha,7alpha,26-triol ⇌ H+ + NADH + 3alpha,7alpha-Dihydroxy-5beta-cholestan-26-al in the cytosol. rxn03282 (EC 1.1.1.1), encoded by QQR29307_1.
- H2O + NAD + 3alpha,7alpha-Dihydroxy-5beta-cholestan-26-al ⇌ 2 H+ + NADH + 3alpha,7alpha-Dihydroxy-5beta-cholestanate in the cytosol. 3alpha,7alpha-Dihydroxy-5beta-cholestan-26-al:NAD+ oxidoreductase (EC 1.2.1.3, 1.1.1.70), encoded by QQR29307_1.
- NAD + 3,4-Dihydroxyphenylethyleneglycol ⇌ H+ + NADH + 3,4-Dihydroxymandelaldehyde in the cytosol. 3,4-Dihydroxyphenylethyleneglycol:NAD+ oxidoreductase (EC 1.1.1.1), encoded by QQR29307_1.
- H2O + NAD + 3,4-Dihydroxymandelaldehyde ⇌ 2 H+ + NADH + Dihydroxymandelic acid in the cytosol. 3,4-Dihydroxymandelaldehyde:NAD+ oxidoreductase (EC 1.2.1.3, 1.1.1.70), encoded by QQR29307_1 or QQR29903_1.
- H2O + NAD + 3-Methoxy-4-hydroxyphenylglycolaldehyde ⇌ 2 H+ + NADH + Vanillylmandelic acid in the cytosol. 3-Methoxy-4-hydroxyphenylglycolaldehyde:NAD+ oxidoreductase (EC 1.2.1.3, 1.1.1.70), encoded by QQR29307_1 or QQR29903_1.
- H2O + NAD + 5-Hydroxyindoleacetaldehyde ⇌ 2 H+ + NADH + 5-Hydroxyindoleacetate in the cytosol. 5-Hydroxyindoleacetaldehyde:NAD+ oxidoreductase (EC 1.2.1.3, 1.1.1.70), encoded by QQR29307_1.
- H2O + NAD + N4-Acetylaminobutanal ⇌ 2 H+ + NADH + 4-Acetamidobutanoate in the cytosol. N4-Acetylaminobutanal:NAD+ oxidoreductase (EC 1.2.1.3, 1.1.1.70), encoded by QQR29307_1.
- H2O + NAD + 2-Chloroethanal ⇌ 2 H+ + NADH + Chloroacetic acid in the cytosol. Chloroacetaldehyde:NAD+ oxidoreductase (EC 1.2.1.3, 1.1.1.70), encoded by QQR29307_1.
- NAD + Isoamyl alcohol ⇌ H+ + NADH + 3-Methylbutanal in the cytosol. 3-Methylbutanol:NAD(P) oxidoreductase (EC 1.1.1.1), encoded by QQR29307_1.
- H2O + NAD + Perillaldehyde ⇌ 2 H+ + NADH + Perillic acid in the cytosol. Aldehyde:NAD+ oxidoreductase (EC 1.2.1.3, 1.1.1.70), encoded by QQR29307_1.
- NAD + 1-Naphthalenemethanol ⇌ H+ + NADH + 1-Naphthaldehyde in the cytosol. 1-hydroxymethylnaphthalene:NAD+ oxidoreductase (EC 1.1.1.1), encoded by QQR29307_1.
- NAD + (2-Naphthyl)methanol ⇌ H+ + NADH + 2-Naphthaldehyde in the cytosol. (2-naphthyl)methanol:NAD+ oxidoreductase (EC 1.1.1.1), encoded by QQR29307_1.
- H+ + NADH + Chloral hydrate → H2O + NAD + Trichloroethanol in the cytosol. Trichloroethanol:NAD+ oxidoreductase (EC 1.1.1.1), encoded by QQR29307_1.
- H2O + NAD + octanal ⇌ 2 H+ + NADH + octanoate in the cytosol. 1-octanal dehydrogenase (NAD+) (EC 1.2.1.3, 1.1.1.70), encoded by QQR29307_1.
- H2O + NAD + 1-Octanal ⇌ 2 H+ + NADH + octanoate in the cytosol. fatty aldehyde dehydrogenase (EC 1.2.1.3, 1.1.1.70), encoded by QQR29307_1.
- H+ + NADH + Aldophosphamide ⇌ NAD + Alcophosphamide in the cytosol. alcophosphamide:NAD+ oxidoreductase (EC 1.1.1.1), encoded by QQR29307_1.
- NAD + 2-Phenyl-1,3-propanediol monocarbamate ⇌ H+ + NADH + 3-Carbamoyl-2-phenylpropionaldehyde in the cytosol. 2-phenyl-1,3-propanediol monocarbamate:NAD+ oxidoreductase (EC 1.1.1.1), encoded by QQR29307_1.
- NAD + 4-Hydroxy-5-phenyltetrahydro-1,3-oxazin-2-one ⇌ H+ + NADH + 5-Phenyl-1,3-oxazinane-2,4-dione in the cytosol. 4-hydroxy-5-phenyltetrahydro-1,3-oxazin-2-one:NAD+ oxidoreductase (EC 1.1.1.1), encoded by QQR29307_1.
- NAD + trans-3-Chloro-2-propene-1-ol ⇌ H+ + NADH + 3-Chloroallyl aldehyde in the cytosol. trans-3-Chloro-2-propene-1-ol:NAD+ oxidoreductase (EC 1.1.1.1), encoded by QQR29307_1.
- NAD + cis-3-Chloro-2-propene-1-ol ⇌ H+ + NADH + cis-3-Chloroallyl aldehyde in the cytosol. cis-3-Chloro-2-propene-1-ol:NAD+ oxidoreductase (EC 1.1.1.1), encoded by QQR29307_1.
- H2O + NAD + 3-Butyn-1-al ⇌ 2 H+ + NADH + 3-Butynoate in the cytosol. 3-Butyn-1-al:NAD+ oxidoreductase (EC 1.2.1.3, 1.1.1.70), encoded by QQR29307_1.
- H2O + NAD + 2-Oxopropanal → Pyruvate + 2 H+ + NADH in the cytosol. ALDEHYDE DEHYDROGENASE (EC 1.2.1.3, 1.1.1.70), encoded by QQR29307_1.

Genes: QQR29307_1, QQR29903_1, QQR29447_1, QQR31850_1